One subsystem of AGORA2 Pseudomonas putida S16, a genome-scale metabolic model of Pseudomonas putida S16, version 2.01: 21 reactions and 19 genes.
Reactions are grouped by the subsystem they have in other AGORA2 strains.

- ADP [cytoplasm] + 4 H+ [periplasm] + phosphate [cytoplasm] → ATP [cytoplasm] + H2O [cytoplasm] + 3 H+ [cytoplasm]. ATP synthase (four protons for one ATP), periplasmatic, no gene assigned.
- 2 Ferrocytochrome C + 2 H+ + 0.5 O2 → 2 Ferricytochrome c + H2O in the cytoplasm. cytochrome-c oxidase (2 protons) (EC 1.9.3.1), encoded by PPS_RS00315 or PPS_RS18905 or PPS_RS18885 or PPS_RS00320 or PPS_RS18880 or PPS_RS18900 or PPS_RS18895 or PPS_RS18875 or PPS_RS18870 or PPS_RS18890 or PPS_RS00330.
- 2 Ferrocytochrome C [cytoplasm] + 6 H+ [cytoplasm] + 0.5 O2 [cytoplasm] → 2 Ferricytochrome c [cytoplasm] + H2O [cytoplasm] + 4 H+ [periplasm]. cytochrome-c oxidase (H+/e- = 2), periplasmatic, no gene assigned.
- Formate [cytoplasm] + 3 H+ [cytoplasm] + Ubiquinone-8 [cytoplasm] → CO2 [cytoplasm] + 2 H+ [periplasm] + Ubiquinol-8 [cytoplasm]. formate dehydrogenase (quinone-8: 2 protons), periplasmatic, no gene assigned.
- Reduced FMN + Isethionic acid + O2 → FMN + glycolaldehyde + H2O + H+ + Sulfite in the cytoplasm. FMNH2-dependent monooxygenase (EC 1.14.14.5), encoded by PPS_RS01155.
- Reduced FMN + methanesulfonate + O2 → formaldehyde + FMN + H2O + H+ + Sulfite in the cytoplasm. FMNH2-dependent monooxygenase (methanesulfonate) (EC 1.14.14.34, 1.14.14.5, 1.14.14.), encoded by PPS_RS01155.
- ethanesulfonate + Reduced FMN + O2 → Acetaldehyde + FMN + H2O + H+ + Sulfite in the cytoplasm. FMNH2-dependent monooxygenase (ethanesulfonate), encoded by PPS_RS01155.
- butanesulfonate + Reduced FMN + O2 → Butanal + FMN + H2O + H+ + Sulfite in the cytoplasm. FMNH2-dependent monooxygenase (butanesulfonate) (EC 1.14.14.5), encoded by PPS_RS01155.
- Reduced FMN + hexanesulfonate + O2 → FMN + H2O + H+ + hexanal + Sulfite in the cytoplasm. FMN-dependent monooxygenase (hexanesulfonate), encoded by PPS_RS01155.
- Reduced FMN + O2 + sulfoacetate → FMN + glyoxylate + H2O + H+ + Sulfite in the cytoplasm. FMNH2-dependent monooxygenase (sulfoacetate), encoded by PPS_RS01155.
- Reduced ferredoxin + NADP+ ⇌ Oxidized ferredoxin + H+ + NADPH in the cytoplasm. ferredoxin oxidoreductase (EC 1.18.1.2), encoded by PPS_RS06625 or PPS_RS23110.
- Hydrogen [cytoplasm] + 2 H+ [cytoplasm] + Ubiquinone-8 [cytoplasm] → 2 H+ [periplasm] + Ubiquinol-8 [cytoplasm]. hydrogenase (ubiquinone-8: 2 protons), periplasmatic, no gene assigned.
- H+ + NADH + Ubiquinone-8 → NAD+ + Ubiquinol-8 in the cytoplasm. NADH dehydrogenase (ubiquinone-8 ) (EC 1.6.5.3), encoded by PPS_RS13135 or PPS_RS03195 or PPS_RS16165.
- 4.5 H+ [cytoplasm] + NADH [cytoplasm] + Ubiquinone-8 [cytoplasm] → 3.5 H+ [periplasm] + NAD+ [cytoplasm] + Ubiquinol-8 [cytoplasm]. NADH dehydrogenase (ubiquinone-8 & 3.5 protons), periplasmatic, no gene assigned.
- 2-Demethylmenaquinone 8 + H+ + NADH → 2-Demethylmenaquinol 8 + NAD+ in the cytoplasm. NADH dehydrogenase (demethylmenaquinone-8 & 0 protons) (EC 1.6.5.3), encoded by PPS_RS13135 or PPS_RS16165 or PPS_RS03195.
- 2 H+ [cytoplasm] + Nitrate [cytoplasm] + Ubiquinol-8 [cytoplasm] → H2O [cytoplasm] + 2 H+ [periplasm] + Nitrite [cytoplasm] + Ubiquinone-8 [cytoplasm]. Nitrate reductase (Ubiquinol-8), periplasmatic, no gene assigned.
- 5 H+ + 3 NADH + Nitrite → 2 H2O + 3 NAD+ + Ammonium in the cytoplasm. nitrite Reductase (NADH) (EC 1.7.1.15), encoded by 1042876.5.1365_49.peg or 1042876.5.1366_52.peg.
- 5 H+ + 3 NADPH + Nitrite → 2 H2O + 3 NADP+ + Ammonium in the cytoplasm. Nitrite reductase (NADP) (EC 1.7.1.4), encoded by 1042876.5.1365_49.peg or 1042876.5.1366_52.peg.
- 4 H+ [cytoplasm] + Menaquinol 8 [cytoplasm] + 0.5 O2 [cytoplasm] → H2O [cytoplasm] + 4 H+ [periplasm] + Menaquinone 8 [cytoplasm]. Cytochrome oxidase, proton pump (Menaquinol), periplasmatic, no gene assigned.
- H+ + Menaquinone 8 + NADH → Menaquinol 8 + NAD+ in the cytoplasm. NADH dehydrogenase (menaquinone-8 & 0 protons) (EC 1.6.5.3), encoded by PPS_RS13135 or PPS_RS16165 or PPS_RS03195.
- 2 H+ [cytoplasm] + Menaquinol 8 [cytoplasm] + Nitrate [cytoplasm] → H2O [cytoplasm] + 2 H+ [periplasm] + Menaquinone 8 [cytoplasm] + Nitrite [cytoplasm]. Nitrate reductase (Menaquinol-8), periplasmatic, no gene assigned.

Genes: PPS_RS00315, PPS_RS18905, PPS_RS18885, PPS_RS00320, PPS_RS18880, PPS_RS18900, PPS_RS18895, PPS_RS18875, PPS_RS18870, PPS_RS18890, PPS_RS00330, PPS_RS01155, PPS_RS06625, PPS_RS23110, PPS_RS13135, PPS_RS16165, PPS_RS03195, 1042876.5.1365_49.peg, 1042876.5.1366_52.peg

Subsystem: Respiration